Bifidobacterium angulatum DSM 20098 (cgj-tang/MAMBO_MCMC_run): COA SYNTHESIS
Organism: Bifidobacterium angulatum DSM 20098 = JCM 7096
3 reactions and 5 genes.
The model file names no subsystems; reactions are grouped by the subsystem or pathway that their identifiers have in BiGG, VMH, KEGG or MetaCyc, so a group may be only a fragment of its pathway.

- 2-Dehydropantoate + H+ + NADPH <-> NADP+ + (R)-Pantoate in the cytosol. 2 dehydropantoate 2 reductase (EC 1.1.1.169), encoded by (0000000.0.peg.421 [g1] and 0000000.0.peg.422 [g2]) or 0000000.0.peg.518 [g170].
- ATP + H+ + Pantetheine 4'-phosphate -> Dephospho-CoA + Diphosphate in the cytosol. Phosphopantetheine adenylyltransferase (EC 2.7.7.3), encoded by 0000000.0.peg.1438 [g379].
- D-4'-Phosphopantothenate + CTP + L-cysteine -> N-((R)-4-Phosphopantothenoyl)-L-cysteine + CMP + H+ + Diphosphate in the cytosol. (R)-4-Phosphopantothenate:L-cysteine ligase EC:6.3.2.5, encoded by 0000000.0.peg.107 [g360].

Genes: 0000000.0.peg.421, 0000000.0.peg.422, 0000000.0.peg.518, 0000000.0.peg.1438, 0000000.0.peg.107